output_orthofinder_from_CFT073 (PaulineGHG/aucomana): NAD salvage pathway II (PNC IV cycle)
Organism: an organism or community that the file does not name
4 reactions and 3 genes.

- NAD+ + H2O -> AMP + β-nicotinamide D-ribonucleotide + 2 H+ in the cytosol. NADH pyrophosphatase, encoded by SF4068.
- β-nicotinate D-ribonucleotide + ATP + H+ -> nicotinate adenine dinucleotide + diphosphate in the cytosol. Nicotinate-nucleotide adenylyltransferase, encoded by SF0642.
- ATP + L-glutamine + nicotinate adenine dinucleotide + H2O -> H+ + L-glutamate + AMP + diphosphate + NAD+ in the cytosol. NH(3)-dependent NAD(+) synthetase, encoded by SF1486.
- nicotinate adenine dinucleotide + ammonium + ATP -> H+ + AMP + diphosphate + NAD+ in the cytosol. NH(3)-dependent NAD(+) synthetase, encoded by SF1486.

Genes: SF1486, SF4068, SF0642